Glycerolipid metabolism in [Eubacterium] sp. CAG:274 (metagenomic species pangenome msp_0431)
Subsystem of Gut microbiome atlas model msp_0431, a genome-scale metabolic model of [Eubacterium] sp. CAG:274 (metagenomic species pangenome msp_0431). It holds 12 reactions.
The model file names no subsystems; reactions are grouped by the subsystem or pathway that their identifiers have in BiGG, VMH, KEGG or MetaCyc, so a group may be only a fragment of its pathway.

1. Glycerol:NAD+ oxidoreductase (rxn00762), EC 1.1.1.6
   NADH + H+ + Glycerone => NAD + Glycerol  (cytosol)

2. ATP:glycerol 3-phosphotransferase (rxn00615), EC 2.7.1.30
   ATP + Glycerol => ADP + Glycerol-3-phosphate  (cytosol)

3. acyl-CoA:sn-glycerol-3-phosphate 1-O-acyltransferase (rxn05901), EC 2.3.1.15
   Glycerol-3-phosphate + Acyl-CoA => CoA + 1-Acyl-sn-glycerol 3-phosphate  (cytosol)

4. 1-acylglycerol-3-phosphate O-acyltransferase (rxn06140), EC 2.3.1.51
   1-Acyl-sn-glycerol 3-phosphate + Acyl-CoA => CoA + 1,2-diacyl-sn-glycerol 3-phosphate  (cytosol)

5. Glycerol:NAD+ oxidoreductase (rxn00763), EC 1.1.1.1, 1.1.1.2, 1.1.1.21, 1.1.1.72
   NADH + H+ + D-Glyceraldehyde => NAD + Glycerol  (cytosol)

6. Glycerol:NADP+ oxidoreductase (rxn00765), EC 1.1.1.1, 1.1.1.2, 1.1.1.21, 1.1.1.72
   NADPH + H+ + D-Glyceraldehyde => NADP + Glycerol  (cytosol)

7. propane-1,3-diol:NAD+ 1-oxidoreductase (rxn02235), EC 1.1.1.202
   NADH + H+ + 3-Hydroxypropanal => NAD + 1,3-Propanediol  (cytosol)

8. Phosphatidylglycerol:membrane-derived-oligosaccharide-D-glucose (rxn06850), EC 2.7.8.20
   Phosphatidylglycerol + Diglucosyl-diacylglycerol <=> 1,2-Diacyl-sn-glycerol + Glycerophosphoglycoglycerolipid  (cytosol)

9. ATP:1,2-diacylglycerol 3-phosphotransferase (rxn06139), EC 2.7.1.107
   ATP + 1,2-Diacyl-sn-glycerol => ADP + 1,2-diacyl-sn-glycerol 3-phosphate  (cytosol)

10. 1,2-Diacyl-sn-glycerol acylhydrolase (rxn06217), EC 3.1.1.3, 3.1.1.79
   H2O + 1,2-Diacyl-sn-glycerol => Carboxylic acid + H+ + Glyceride  (cytosol)

11. UDPglucose:1,2-diacylglycerol 3-D-glucosyltransferase (rxn06219), EC 2.4.1.157
   UDP-glucose + 1,2-Diacyl-sn-glycerol <=> UDP + Glcbeta1->3acyl2Gro  (cytosol)

12. Digalactosyl-diacylglycerol galactohydrolase (rxn11609), EC 3.2.1.22
   H2O + DGDG => Galactose + MGDG  (cytosol)